AGORA2 Escherichia coli 2726800: Transport, periplasmatic (part 6 of 6)
Organism: Escherichia coli 2726800
1156 reactions.

reaction | equation | compartment | EC | gene rule | PMID
SB_Ytex: Sb_Y (Intermediate Of M4) diffusion extracellular to periplasm | Sb_Y (Intermediate Of M4) [extracellular space] <-> Sb_Y (Intermediate Of M4) [periplasm] | several | - | - | -
SCH_488128tex: SCH 488128 diffusion extracellular to periplasm | SCH 488128 [extracellular space] <-> SCH 488128 [periplasm] | several | - | - | -
SCH_488128t2pp: Glucuronate transport in via proton symport SCH 488128, periplasmatic | H+ [periplasm] + SCH 488128 [periplasm] -> H+ [cytosol] + SCH 488128 [cytosol] | several | - | - | -
SCH_57871_GLCtex: SCH 57871 Glucuronide diffusion extracellular to periplasm | SCH 57871 Glucuronide [extracellular space] <-> SCH 57871 Glucuronide [periplasm] | several | - | - | -
SCH_57871_GLCt2pp: Glucuronate transport in via proton symport SCH 57871 Glucuronide, periplasmatic | H+ [periplasm] + SCH 57871 Glucuronide [periplasm] -> H+ [cytosol] + SCH 57871 Glucuronide [cytosol] | several | - | - | -
SCH_57871tepp: beta-glucuronidase reaction product export SCH 57871, periplasmatic | SCH 57871 [cytosol] -> SCH 57871 [periplasm] | several | - | - | -
SCH_57871tex: SCH 57871 diffusion extracellular to periplasm | SCH 57871 [extracellular space] <-> SCH 57871 [periplasm] | several | - | - | -
SER_Dtex: D-serine diffusion extracellular to periplasm | D-serine [extracellular space] <-> D-serine [periplasm] | several | - | - | -
DSERt2rpp: d_Serine transport via proton symport, periplasmatic | H+ [periplasm] + D-serine [periplasm] <-> H+ [cytosol] + D-serine [cytosol] | several | - | - | -
SER_Ltex: L-serine diffusion extracellular to periplasm | L-serine [extracellular space] <-> L-serine [periplasm] | several | - | - | -
r2471pp: Major Facilitator (Mfs) Tcdb:2.A.18.8.1, periplasmatic | H+ [periplasm] + L-serine [periplasm] -> H+ [cytosol] + L-serine [cytosol] | several | - | - | -
r2526pp: Major Facilitator (Mfs) Tcdb:2.A.1.44.1, periplasmatic | L-serine [periplasm] <-> L-serine [cytosol] | several | - | - | -
SFND_1689_GLCtex: Nw 1689 Acyl Glucuronide diffusion extracellular to periplasm | Nw 1689 Acyl Glucuronide [extracellular space] <-> Nw 1689 Acyl Glucuronide [periplasm] | several | - | - | -
SFND_1689_GLCt2pp: Glucuronate transport in via proton symport Nw 1689 Acyl Glucuronide, periplasmatic | H+ [periplasm] + Nw 1689 Acyl Glucuronide [periplasm] -> H+ [cytosol] + Nw 1689 Acyl Glucuronide [cytosol] | several | - | - | -
SFND_1689tepp: beta-glucuronidase reaction product export Nw 1689 (N-Dealkylated Safinamide), periplasmatic | Nw 1689 (N-Dealkylated Safinamide) [cytosol] -> Nw 1689 (N-Dealkylated Safinamide) [periplasm] | several | - | - | -
SFND_1689tex: Nw 1689 (N-Dealkylated Safinamide) diffusion extracellular to periplasm | Nw 1689 (N-Dealkylated Safinamide) [extracellular space] <-> Nw 1689 (N-Dealkylated Safinamide) [periplasm] | several | - | - | -
SFTZ_GLCtex: Sulfathiazole Glucuronide diffusion extracellular to periplasm | Sulfathiazole Glucuronide [extracellular space] <-> Sulfathiazole Glucuronide [periplasm] | several | - | - | -
SFTZ_GLCt2pp: Glucuronate transport in via proton symport Sulfathiazole Glucuronide, periplasmatic | H+ [periplasm] + Sulfathiazole Glucuronide [periplasm] -> H+ [cytosol] + Sulfathiazole Glucuronide [cytosol] | several | - | - | -
SFTZtepp: beta-glucuronidase reaction product export Sulfathiazole, periplasmatic | Sulfathiazole [cytosol] -> Sulfathiazole [periplasm] | several | - | - | -
SFTZtex: Sulfathiazole diffusion extracellular to periplasm | Sulfathiazole [extracellular space] <-> Sulfathiazole [periplasm] | several | - | - | -
SHEMEtex: Siroheme diffusion extracellular to periplasm | Siroheme [extracellular space] <-> Siroheme [periplasm] | several | - | - | -
SHEMEabcpp: Siroheme transport via ABC system, periplasmatic | ATP [cytosol] + H2O [cytosol] + Siroheme [periplasm] -> ADP [cytosol] + H+ [cytosol] + phosphate [cytosol] + Siroheme [cytosol] | several | - | - | -
SIMVGLUCtex: simvastatin-acyl-glucuronide diffusion extracellular to periplasm | simvastatin-acyl-glucuronide [extracellular space] <-> simvastatin-acyl-glucuronide [periplasm] | several | - | - | -
SIMVGLUCt2pp: Glucuronate transport in via proton symport simvastatin-acyl-glucuronide, periplasmatic | H+ [periplasm] + simvastatin-acyl-glucuronide [periplasm] -> H+ [cytosol] + simvastatin-acyl-glucuronide [cytosol] | several | - | - | -
SMAP_GLCtex: 2-Sulfamoylacetylphenol Glucuronide diffusion extracellular to periplasm | 2-Sulfamoylacetylphenol Glucuronide [extracellular space] <-> 2-Sulfamoylacetylphenol Glucuronide [periplasm] | several | - | - | -
SMAP_GLCt2pp: Glucuronate transport in via proton symport 2-Sulfamoylacetylphenol Glucuronide, periplasmatic | H+ [periplasm] + 2-Sulfamoylacetylphenol Glucuronide [periplasm] -> H+ [cytosol] + 2-Sulfamoylacetylphenol Glucuronide [cytosol] | several | - | - | -
SMAPtepp: beta-glucuronidase reaction product export 2-Sulfamoylacetylphenol, periplasmatic | 2-Sulfamoylacetylphenol [cytosol] -> 2-Sulfamoylacetylphenol [periplasm] | several | - | - | -
SMAPtex: 2-Sulfamoylacetylphenol diffusion extracellular to periplasm | 2-Sulfamoylacetylphenol [extracellular space] <-> 2-Sulfamoylacetylphenol [periplasm] | several | - | - | -
SMVACIDtepp: beta-glucuronidase reaction product export simvastatin dihydroxy acid form, periplasmatic | simvastatin dihydroxy acid form [cytosol] -> simvastatin dihydroxy acid form [periplasm] | several | - | - | -
SMVACIDtex: simvastatin dihydroxy acid form diffusion extracellular to periplasm | simvastatin dihydroxy acid form [extracellular space] <-> simvastatin dihydroxy acid form [periplasm] | several | - | - | -
SN38Gtex: SN38 glucuronide diffusion extracellular to periplasm | SN38 glucuronide [extracellular space] <-> SN38 glucuronide [periplasm] | several | - | - | -
SN38Gt2pp: Glucuronate transport in via proton symport SN38 glucuronide, periplasmatic | H+ [periplasm] + SN38 glucuronide [periplasm] -> H+ [cytosol] + SN38 glucuronide [cytosol] | several | - | - | -
SN38tepp: beta-glucuronidase reaction product export SN-38 (active metabolite of irinotecan), periplasmatic | SN-38 [cytosol] -> SN-38 [periplasm] | several | - | - | -
SN38tex: SN-38 diffusion extracellular to periplasm | SN-38 [extracellular space] <-> SN-38 [periplasm] | several | - | - | -
SO4tex: sulfate diffusion extracellular to periplasm | sulfate [extracellular space] <-> sulfate [periplasm] | several | - | - | -
SO4t2pp: sulfate transport in via proton symport, periplasmatic | H+ [periplasm] + sulfate [periplasm] <-> H+ [cytosol] + sulfate [cytosol] | several | - | - | -
SULabcpp: sulfate transport via ABC system, periplasmatic | ATP [cytosol] + H2O [cytosol] + sulfate [periplasm] -> ADP [cytosol] + H+ [cytosol] + phosphate [cytosol] + sulfate [cytosol] | several | 3.6.3.25 | - | -
SPMDtex: Spermidine diffusion extracellular to periplasm | Spermidine [extracellular space] <-> Spermidine [periplasm] | several | - | - | -
SPMDabcpp: spermidine transport via ABC system, periplasmatic | ATP [cytosol] + H2O [cytosol] + Spermidine [periplasm] -> ADP [cytosol] + H+ [cytosol] + phosphate [cytosol] + Spermidine [cytosol] | several | 3.6.3.31 | - | -
SPZ_GLCtex: Sulfinpyrazone Glucuronide diffusion extracellular to periplasm | Sulfinpyrazone Glucuronide [extracellular space] <-> Sulfinpyrazone Glucuronide [periplasm] | several | - | - | -
SPZ_GLCt2pp: Glucuronate transport in via proton symport Sulfinpyrazone Glucuronide, periplasmatic | H+ [periplasm] + Sulfinpyrazone Glucuronide [periplasm] -> H+ [cytosol] + Sulfinpyrazone Glucuronide [cytosol] | several | - | - | -
SPZ_SFN_GLCtex: Sulfinpyrazone Sulfone Glucuronide diffusion extracellular to periplasm | Sulfinpyrazone Sulfone Glucuronide [extracellular space] <-> Sulfinpyrazone Sulfone Glucuronide [periplasm] | several | - | - | -
SPZ_SFN_GLCt2pp: Glucuronate transport in via proton symport Sulfinpyrazone Sulfone Glucuronide, periplasmatic | H+ [periplasm] + Sulfinpyrazone Sulfone Glucuronide [periplasm] -> H+ [cytosol] + Sulfinpyrazone Sulfone Glucuronide [cytosol] | several | - | - | -
SPZ_SFNtepp: beta-glucuronidase reaction product export Sulfinpyrazone Sulfone, periplasmatic | Sulfinpyrazone Sulfone [cytosol] -> Sulfinpyrazone Sulfone [periplasm] | several | - | - | -
SPZ_SFNtex: Sulfinpyrazone Sulfone diffusion extracellular to periplasm | Sulfinpyrazone Sulfone [extracellular space] <-> Sulfinpyrazone Sulfone [periplasm] | several | - | - | -
SPZtepp: beta-glucuronidase reaction product export Sulfinpyrazone, periplasmatic | Sulfinpyrazone [cytosol] -> Sulfinpyrazone [periplasm] | several | - | - | -
SPZtex: Sulfinpyrazone diffusion extracellular to periplasm | Sulfinpyrazone [extracellular space] <-> Sulfinpyrazone [periplasm] | several | - | - | -
STG_M3tex: Sitagliptin M3 (Ether Glucuronide Conjugate Of A Hydroxylated Derivative) diffusion extracellular to periplasm | Sitagliptin M3 (Ether Glucuronide Conjugate Of A Hydroxylated Derivative) [extracellular space] <-> Sitagliptin M3 (Ether Glucuronide Conjugate Of A Hydroxylated Derivative) [periplasm] | several | - | - | -
STG_M3t2pp: Glucuronate transport in via proton symport Sitagliptin M3 (Ether Glucuronide Conjugate Of A Hydroxylated Derivative), periplasm... <Preview truncated at 128 characters> | H+ [periplasm] + Sitagliptin M3 (Ether Glucuronide Conjugate Of A Hydroxylated Derivative) [periplasm] -> H+ [cytosol] + Sitagliptin M3 (Ether Glucuronide Conjugate Of A Hydroxylated Derivative) [cytosol] | several | - | - | -
STG_M4tex: Sitagliptin M4 (N-Carbomyl Glucuronide Conjugate) diffusion extracellular to periplasm | Sitagliptin M4 (N-Carbomyl Glucuronide Conjugate) [extracellular space] <-> Sitagliptin M4 (N-Carbomyl Glucuronide Conjugate) [periplasm] | several | - | - | -
STG_M4t2pp: Glucuronate transport in via proton symport Sitagliptin M4 (N-Carbomyl Glucuronide Conjugate), periplasmatic | H+ [periplasm] + Sitagliptin M4 (N-Carbomyl Glucuronide Conjugate) [periplasm] -> H+ [cytosol] + Sitagliptin M4 (N-Carbomyl Glucuronide Conjugate) [cytosol] | several | - | - | -
STGtepp: beta-glucuronidase reaction product export Sitagliptin, periplasmatic | Sitagliptin [cytosol] -> Sitagliptin [periplasm] | several | - | - | -
STGtex: Sitagliptin diffusion extracellular to periplasm | Sitagliptin [extracellular space] <-> Sitagliptin [periplasm] | several | - | - | -
STYStex: Stachyose diffusion extracellular to periplasm | Stachyose [extracellular space] <-> Stachyose [periplasm] | several | - | - | -
STYSabcpp: stachyose transport via ABC system (import), periplasmatic | ATP [cytosol] + H2O [cytosol] + Stachyose [periplasm] -> ADP [cytosol] + H+ [cytosol] + phosphate [cytosol] + Stachyose [cytosol] | several | - | - | -
SUCRtex: Sucrose diffusion extracellular to periplasm | Sucrose [extracellular space] <-> Sucrose [periplasm] | several | - | - | -
SUCptspp: sucrose transport via PEP:Pyr PTS, periplasmatic | Phosphoenolpyruvate [cytosol] + Sucrose [periplasm] -> Pyruvate [cytosol] + Sucrose 6-phosphate [cytosol] | several | - | - | -
SULFACtex: sulfoacetate diffusion extracellular to periplasm | sulfoacetate [extracellular space] <-> sulfoacetate [periplasm] | several | - | - | -
SULFACabcpp: sulfoacetate transport via ABC system, periplasmatic | ATP [cytosol] + H2O [cytosol] + sulfoacetate [periplasm] -> ADP [cytosol] + H+ [cytosol] + phosphate [cytosol] + sulfoacetate [cytosol] | several | - | - | -
S_4OH_WARF_GLCtex: S-4-Hydroxywarfarin Glucuronate diffusion extracellular to periplasm | S-4-Hydroxywarfarin Glucuronate [extracellular space] <-> S-4-Hydroxywarfarin Glucuronate [periplasm] | several | - | - | -
S_4OH_WARF_GLCt2pp: Glucuronate transport in via proton symport S-4-Hydroxywarfarin Glucuronate, periplasmatic | S-4-Hydroxywarfarin Glucuronate [periplasm] + H+ [periplasm] -> S-4-Hydroxywarfarin Glucuronate [cytosol] + H+ [cytosol] | several | - | - | -
S_4OH_WARFtepp: beta-glucuronidase reaction product export S-4-Hydroxywarfarin, periplasmatic | S-4-Hydroxywarfarin [cytosol] -> S-4-Hydroxywarfarin [periplasm] | several | - | - | -
S_4OH_WARFtex: S-4-Hydroxywarfarin diffusion extracellular to periplasm | S-4-Hydroxywarfarin [extracellular space] <-> S-4-Hydroxywarfarin [periplasm] | several | - | - | -
S_6OH_WARF_GLCtex: S-6-Hydroxywarfarin Glucuronate diffusion extracellular to periplasm | S-6-Hydroxywarfarin Glucuronate [extracellular space] <-> S-6-Hydroxywarfarin Glucuronate [periplasm] | several | - | - | -
S_6OH_WARF_GLCt2pp: Glucuronate transport in via proton symport S-6-Hydroxywarfarin Glucuronate, periplasmatic | S-6-Hydroxywarfarin Glucuronate [periplasm] + H+ [periplasm] -> S-6-Hydroxywarfarin Glucuronate [cytosol] + H+ [cytosol] | several | - | - | -
S_6OH_WARFtepp: beta-glucuronidase reaction product export S-6-Hydroxywarfarin, periplasmatic | S-6-Hydroxywarfarin [cytosol] -> S-6-Hydroxywarfarin [periplasm] | several | - | - | -
S_6OH_WARFtex: S-6-Hydroxywarfarin diffusion extracellular to periplasm | S-6-Hydroxywarfarin [extracellular space] <-> S-6-Hydroxywarfarin [periplasm] | several | - | - | -
TAGURtex: D-Tagaturonate diffusion extracellular to periplasm | D-Tagaturonate [extracellular space] <-> D-Tagaturonate [periplasm] | several | - | - | -
TAGURabcpp: D-Tagaturonate transport via ABC system, periplasmatic | ATP [cytosol] + H2O [cytosol] + D-Tagaturonate [periplasm] -> ADP [cytosol] + H+ [cytosol] + phosphate [cytosol] + D-Tagaturonate [cytosol] | several | - | - | -
TATtex: N-(2-Methyl-3-Chlorophenyl)-Anthranilic Acid diffusion extracellular to periplasm | N-(2-Methyl-3-Chlorophenyl)-Anthranilic Acid [extracellular space] <-> N-(2-Methyl-3-Chlorophenyl)-Anthranilic Acid [periplasm] | several | - | - | -
TATt2pp: Glucuronate transport in via proton symport N-(2-Methyl-3-Chlorophenyl)-Anthranilic Acid, periplasmatic | H+ [periplasm] + N-(2-Methyl-3-Chlorophenyl)-Anthranilic Acid [periplasm] -> H+ [cytosol] + N-(2-Methyl-3-Chlorophenyl)-Anthranilic Acid [cytosol] | several | - | - | -
TAURtex: Taurine diffusion extracellular to periplasm | Taurine [extracellular space] <-> Taurine [periplasm] | several | - | - | -
TAURabcpp: taurine transport via ABC system, periplasmatic | ATP [cytosol] + H2O [cytosol] + Taurine [periplasm] -> ADP [cytosol] + H+ [cytosol] + phosphate [cytosol] + Taurine [cytosol] | several | 3.6.3.36 | - | -
TCHOLAtex: Taurocholate diffusion extracellular to periplasm | taurocholate [extracellular space] <-> taurocholate [periplasm] | several | - | - | -
TDCHOLAtex: taurochenodeoxycholate diffusion extracellular to periplasm | taurochenodeoxycholate [extracellular space] <-> taurochenodeoxycholate [periplasm] | several | - | - | -
TDECHOLAtex: Taurodeoxycholic acid diffusion extracellular to periplasm | Taurodeoxycholic acid [extracellular space] <-> Taurodeoxycholic acid [periplasm] | several | - | - | -
TGZ_GLCtex: Troglitazone Glucuronide diffusion extracellular to periplasm | Troglitazone Glucuronide [extracellular space] <-> Troglitazone Glucuronide [periplasm] | several | - | - | -
TGZ_GLCt2pp: Glucuronate transport in via proton symport Troglitazone Glucuronide, periplasmatic | H+ [periplasm] + Troglitazone Glucuronide [periplasm] -> H+ [cytosol] + Troglitazone Glucuronide [cytosol] | several | - | - | -
TGZtepp: beta-glucuronidase reaction product export Troglitazone, periplasmatic | Troglitazone [cytosol] -> Troglitazone [periplasm] | several | - | - | -
TGZtex: Troglitazone diffusion extracellular to periplasm | Troglitazone [extracellular space] <-> Troglitazone [periplasm] | several | - | - | -
THFtepp: Tetrahydrofolate secretion, periplasmatic | 5,6,7,8-Tetrahydrofolate [cytosol] -> 5,6,7,8-Tetrahydrofolate [periplasm] | several | - | - | -
THFtex: 5,6,7,8-Tetrahydrofolate diffusion extracellular to periplasm | 5,6,7,8-Tetrahydrofolate [extracellular space] <-> 5,6,7,8-Tetrahydrofolate [periplasm] | several | - | - | -
THMtex: Thiamin diffusion extracellular to periplasm | Thiamin [extracellular space] <-> Thiamin [periplasm] | several | - | - | -
THMabcpp: thiamine transport via ABC system, periplasmatic | ATP [cytosol] + H2O [cytosol] + Thiamin [periplasm] -> ADP [cytosol] + H+ [cytosol] + phosphate [cytosol] + Thiamin [cytosol] | several | - | - | -
THMtepp: Thiamine export via diffusion, periplasmatic | Thiamin [cytosol] -> Thiamin [periplasm] | several | - | - | -
THR_Ltex: L-threonine diffusion extracellular to periplasm | L-threonine [extracellular space] <-> L-threonine [periplasm] | several | - | - | -
THRt2rpp: L-threonine reversible transport via proton symport, periplasmatic | H+ [periplasm] + L-threonine [periplasm] <-> H+ [cytosol] + L-threonine [cytosol] | several | - | - | -
THSACMPtepp: beta-glucuronidase reaction product export thiomethyl-sulphoxide-conjugate-acetaminophen, periplasmatic | thiomethyl-sulphoxide-conjugate-acetaminophen [cytosol] -> thiomethyl-sulphoxide-conjugate-acetaminophen [periplasm] | several | - | - | -
THSACMPtex: thiomethyl-sulphoxide-conjugate-acetaminophen diffusion extracellular to periplasm | thiomethyl-sulphoxide-conjugate-acetaminophen [extracellular space] <-> thiomethyl-sulphoxide-conjugate-acetaminophen [periplasm] | several | - | - | -
THYMDtex: Thymidine diffusion extracellular to periplasm | Thymidine [extracellular space] <-> Thymidine [periplasm] | several | - | - | -
THMDt2rpp: Thymidine Transport in via Proton Symport Reversible, periplasmatic | H+ [periplasm] + Thymidine [periplasm] <-> H+ [cytosol] + Thymidine [cytosol] | several | - | - | -
THMDt4pp: Thymidine Transport in via Sodium Symport, periplasmatic | Sodium [periplasm] + Thymidine [periplasm] -> Sodium [cytosol] + Thymidine [cytosol] | several | - | - | -
TLF_A_1Atepp: beta-glucuronidase reaction product export Tolfenamic Acid 1A, periplasmatic | Tolfenamic Acid 1A [cytosol] -> Tolfenamic Acid 1A [periplasm] | several | - | - | -
TLF_A_1Atex: Tolfenamic Acid 1A diffusion extracellular to periplasm | Tolfenamic Acid 1A [extracellular space] <-> Tolfenamic Acid 1A [periplasm] | several | - | - | -
TLF_A_1Btepp: beta-glucuronidase reaction product export Tolfenamic Acid 1B, periplasmatic | Tolfenamic Acid 1B [cytosol] -> Tolfenamic Acid 1B [periplasm] | several | - | - | -
TLF_A_1Btex: Tolfenamic Acid 1B diffusion extracellular to periplasm | Tolfenamic Acid 1B [extracellular space] <-> Tolfenamic Acid 1B [periplasm] | several | - | - | -
TLF_A_1Xtepp: beta-glucuronidase reaction product export Tolfenamic Acid 1X, periplasmatic | Tolfenamic Acid 1X [cytosol] -> Tolfenamic Acid 1X [periplasm] | several | - | - | -
TLF_A_1Xtex: Tolfenamic Acid 1X diffusion extracellular to periplasm | Tolfenamic Acid 1X [extracellular space] <-> Tolfenamic Acid 1X [periplasm] | several | - | - | -
TLF_A_2Atepp: beta-glucuronidase reaction product export Tolfenamic Acid 2A, periplasmatic | Tolfenamic Acid 2A [cytosol] -> Tolfenamic Acid 2A [periplasm] | several | - | - | -
TLF_A_2Atex: Tolfenamic Acid 2A diffusion extracellular to periplasm | Tolfenamic Acid 2A [extracellular space] <-> Tolfenamic Acid 2A [periplasm] | several | - | - | -
TLF_A_2tepp: beta-glucuronidase reaction product export Tolfenamic Acid 2, periplasmatic | Tolfenamic Acid 2 [cytosol] -> Tolfenamic Acid 2 [periplasm] | several | - | - | -
TLF_A_2tex: Tolfenamic Acid 2 diffusion extracellular to periplasm | Tolfenamic Acid 2 [extracellular space] <-> Tolfenamic Acid 2 [periplasm] | several | - | - | -
TLF_A_3tepp: beta-glucuronidase reaction product export Tolfenamic Acid 3, periplasmatic | Tolfenamic Acid 3 [cytosol] -> Tolfenamic Acid 3 [periplasm] | several | - | - | -
TLF_A_3tex: Tolfenamic Acid 3 diffusion extracellular to periplasm | Tolfenamic Acid 3 [extracellular space] <-> Tolfenamic Acid 3 [periplasm] | several | - | - | -
TLF_A_4tepp: beta-glucuronidase reaction product export Tolfenamic Acid 4, periplasmatic | Tolfenamic Acid 4 [cytosol] -> Tolfenamic Acid 4 [periplasm] | several | - | - | -
TLF_A_4tex: Tolfenamic Acid 4 diffusion extracellular to periplasm | Tolfenamic Acid 4 [extracellular space] <-> Tolfenamic Acid 4 [periplasm] | several | - | - | -
TLF_A_M1tex: N-(2-Hydroxymethyl-3-Chlorophenyl)-Anthranilic Acid  diffusion extracellular to periplasm | N-(2-Hydroxymethyl-3-Chlorophenyl)-Anthranilic Acid [extracellular space] <-> N-(2-Hydroxymethyl-3-Chlorophenyl)-Anthranilic Acid [periplasm] | several | - | - | -
TLF_A_M1t2pp: Glucuronate transport in via proton symport N-(2-Hydroxymethyl-3-Chlorophenyl)-Anthranilic Acid, periplasmatic | H+ [periplasm] + N-(2-Hydroxymethyl-3-Chlorophenyl)-Anthranilic Acid [periplasm] -> H+ [cytosol] + N-(2-Hydroxymethyl-3-Chlorophenyl)-Anthranilic Acid [cytosol] | several | - | - | -
TLF_A_M2tex: N-(2-Hydroxymethyl-3-Chloro-4-Hydroxyphenyl)-Anthranilic Acid  diffusion extracellular to periplasm | N-(2-Hydroxymethyl-3-Chloro-4-Hydroxyphenyl)-Anthranilic Acid [extracellular space] <-> N-(2-Hydroxymethyl-3-Chloro-4-Hydroxyphenyl)-Anthranilic Acid [periplasm] | several | - | - | -
TLF_A_M2t2pp: Glucuronate transport in via proton symport N-(2-Hydroxymethyl-3-Chloro-4-Hydroxyphenyl)-Anthranilic Acid, periplasmatic | H+ [periplasm] + N-(2-Hydroxymethyl-3-Chloro-4-Hydroxyphenyl)-Anthranilic Acid [periplasm] -> H+ [cytosol] + N-(2-Hydroxymethyl-3-Chloro-4-Hydroxyphenyl)-Anthranilic Acid [cytosol] | several | - | - | -
TLF_A_M3tex: N-(2-Formyl-3-Chlorophenyl) Anthranilic Acid  diffusion extracellular to periplasm | N-(2-Formyl-3-Chlorophenyl) Anthranilic Acid [extracellular space] <-> N-(2-Formyl-3-Chlorophenyl) Anthranilic Acid [periplasm] | several | - | - | -
TLF_A_M3t2pp: Glucuronate transport in via proton symport N-(2-Formyl-3-Chlorophenyl) Anthranilic Acid, periplasmatic | H+ [periplasm] + N-(2-Formyl-3-Chlorophenyl) Anthranilic Acid [periplasm] -> H+ [cytosol] + N-(2-Formyl-3-Chlorophenyl) Anthranilic Acid [cytosol] | several | - | - | -
TLF_A_M4Atex: Tolfenamic Acid M4A diffusion extracellular to periplasm | Tolfenamic Acid M4A [extracellular space] <-> Tolfenamic Acid M4A [periplasm] | several | - | - | -
TLF_A_M4At2pp: Glucuronate transport in via proton symport Tolfenamic Acid M4A, periplasmatic | H+ [periplasm] + Tolfenamic Acid M4A [periplasm] -> H+ [cytosol] + Tolfenamic Acid M4A [cytosol] | several | - | - | -
TLF_A_M4tex: N-(2-Methyl-3- Chloro-4-Hydroxyphenyl)-Anthranilic Acid  diffusion extracellular to periplasm | N-(2-Methyl-3- Chloro-4-Hydroxyphenyl)-Anthranilic Acid [extracellular space] <-> N-(2-Methyl-3- Chloro-4-Hydroxyphenyl)-Anthranilic Acid [periplasm] | several | - | - | -
TLF_A_M4t2pp: Glucuronate transport in via proton symport N-(2-Methyl-3- Chloro-4-Hydroxyphenyl)-Anthranilic Acid, periplasmatic | H+ [periplasm] + N-(2-Methyl-3- Chloro-4-Hydroxyphenyl)-Anthranilic Acid [periplasm] -> H+ [cytosol] + N-(2-Methyl-3- Chloro-4-Hydroxyphenyl)-Anthranilic Acid [cytosol] | several | - | - | -
TLF_A_M5Atex: Tolfenamic Acid M5A diffusion extracellular to periplasm | Tolfenamic Acid M5A [extracellular space] <-> Tolfenamic Acid M5A [periplasm] | several | - | - | -
TLF_A_M5At2pp: Glucuronate transport in via proton symport Tolfenamic Acid M5A, periplasmatic | H+ [periplasm] + Tolfenamic Acid M5A [periplasm] -> H+ [cytosol] + Tolfenamic Acid M5A [cytosol] | several | - | - | -
TLF_A_M5Btex: Tolfenamic Acid M5B diffusion extracellular to periplasm | Tolfenamic Acid M5B [extracellular space] <-> Tolfenamic Acid M5B [periplasm] | several | - | - | -
TLF_A_M5Bt2pp: Glucuronate transport in via proton symport Tolfenamic Acid M5B, periplasmatic | H+ [periplasm] + Tolfenamic Acid M5B [periplasm] -> H+ [cytosol] + Tolfenamic Acid M5B [cytosol] | several | - | - | -
TLF_A_M5tex: N-(2-Methyl-3-Chloro-5-Hydroxyphenyl)-Anthranilic Acid  diffusion extracellular to periplasm | N-(2-Methyl-3-Chloro-5-Hydroxyphenyl)-Anthranilic Acid [extracellular space] <-> N-(2-Methyl-3-Chloro-5-Hydroxyphenyl)-Anthranilic Acid [periplasm] | several | - | - | -
TLF_A_M5t2pp: Glucuronate transport in via proton symport N-(2-Methyl-3-Chloro-5-Hydroxyphenyl)-Anthranilic Acid, periplasmatic | H+ [periplasm] + N-(2-Methyl-3-Chloro-5-Hydroxyphenyl)-Anthranilic Acid [periplasm] -> H+ [cytosol] + N-(2-Methyl-3-Chloro-5-Hydroxyphenyl)-Anthranilic Acid [cytosol] | several | - | - | -
TLF_A_M5tepp: beta-glucuronidase reaction product export N-(2-Methyl-3-Chloro-5-Hydroxyphenyl)-Anthranilic Acid, periplasmatic | N-(2-Methyl-3-Chloro-5-Hydroxyphenyl)-Anthranilic Acid [cytosol] -> N-(2-Methyl-3-Chloro-5-Hydroxyphenyl)-Anthranilic Acid [periplasm] | several | - | - | -
TLF_A_M6tex: N-(2-Carboxy-3-Chlorophenyl)-Anthranilic Acid  diffusion extracellular to periplasm | N-(2-Carboxy-3-Chlorophenyl)-Anthranilic Acid [extracellular space] <-> N-(2-Carboxy-3-Chlorophenyl)-Anthranilic Acid [periplasm] | several | - | - | -
TLF_A_M6t2pp: Glucuronate transport in via proton symport N-(2-Carboxy-3-Chlorophenyl)-Anthranilic Acid, periplasmatic | H+ [periplasm] + N-(2-Carboxy-3-Chlorophenyl)-Anthranilic Acid [periplasm] -> H+ [cytosol] + N-(2-Carboxy-3-Chlorophenyl)-Anthranilic Acid [cytosol] | several | - | - | -
TLF_A_M9tex: N-(2-Methyl-3-Chloro-4-Metoxyphenyl)-Anthranilic Acid  diffusion extracellular to periplasm | N-(2-Methyl-3-Chloro-4-Metoxyphenyl)-Anthranilic Acid [extracellular space] <-> N-(2-Methyl-3-Chloro-4-Metoxyphenyl)-Anthranilic Acid [periplasm] | several | - | - | -
TLF_A_M9t2pp: Glucuronate transport in via proton symport N-(2-Methyl-3-Chloro-4-Metoxyphenyl)-Anthranilic Acid, periplasmatic | H+ [periplasm] + N-(2-Methyl-3-Chloro-4-Metoxyphenyl)-Anthranilic Acid [periplasm] -> H+ [cytosol] + N-(2-Methyl-3-Chloro-4-Metoxyphenyl)-Anthranilic Acid [cytosol] | several | - | - | -
TLF_Atepp: beta-glucuronidase reaction product export Tolfenamic Acid, periplasmatic | Tolfenamic Acid [cytosol] -> Tolfenamic Acid [periplasm] | several | - | - | -
TLF_Atex: Tolfenamic Acid diffusion extracellular to periplasm | Tolfenamic Acid [extracellular space] <-> Tolfenamic Acid [periplasm] | several | - | - | -
TLMS_GLCtex: Telmisartan Glucuronide diffusion extracellular to periplasm | Telmisartan Glucuronide [extracellular space] <-> Telmisartan Glucuronide [periplasm] | several | - | - | -
TLMS_GLCt2pp: Glucuronate transport in via proton symport Telmisartan Glucuronide, periplasmatic | H+ [periplasm] + Telmisartan Glucuronide [periplasm] -> H+ [cytosol] + Telmisartan Glucuronide [cytosol] | several | - | - | -
TLMStepp: beta-glucuronidase reaction product export Telmisartan, periplasmatic | Telmisartan [cytosol] -> Telmisartan [periplasm] | several | - | - | -
TLMStex: Telmisartan diffusion extracellular to periplasm | Telmisartan [extracellular space] <-> Telmisartan [periplasm] | several | - | - | -
TMACMPtepp: beta-glucuronidase reaction product export thiomethyl-conjugate-acetaminophen, periplasmatic | thiomethyl-conjugate-acetaminophen [cytosol] -> thiomethyl-conjugate-acetaminophen [periplasm] | several | - | - | -
TMACMPtex: thiomethyl-conjugate-acetaminophen diffusion extracellular to periplasm | thiomethyl-conjugate-acetaminophen [extracellular space] <-> thiomethyl-conjugate-acetaminophen [periplasm] | several | - | - | -
TMAOtex: Trimethylamine N-oxide diffusion extracellular to periplasm | Trimethylamine N-oxide [extracellular space] <-> Trimethylamine N-oxide [periplasm] | several | - | - | -
TMAtex: trimethylamine diffusion extracellular to periplasm | trimethylamine [extracellular space] <-> trimethylamine [periplasm] | several | - | - | -
TOLCP_AC_GLCtex: Tolcapone N-Acetyl Amino Glucuronide diffusion extracellular to periplasm | Tolcapone N-Acetyl Amino Glucuronide [extracellular space] <-> Tolcapone N-Acetyl Amino Glucuronide [periplasm] | several | - | - | -
TOLCP_AC_GLCt2pp: Glucuronate transport in via proton symport Tolcapone N-Acetyl Amino Glucuronide, periplasmatic | H+ [periplasm] + Tolcapone N-Acetyl Amino Glucuronide [periplasm] -> H+ [cytosol] + Tolcapone N-Acetyl Amino Glucuronide [cytosol] | several | - | - | -
TOLCP_ACtepp: beta-glucuronidase reaction product export Tolcapone N-Acetyl Amino Metabolite, periplasmatic | Tolcapone N-Acetyl Amino Metabolite [cytosol] -> Tolcapone N-Acetyl Amino Metabolite [periplasm] | several | - | - | -
TOLCP_ACtex: Tolcapone N-Acetyl Amino Metabolite diffusion extracellular to periplasm | Tolcapone N-Acetyl Amino Metabolite [extracellular space] <-> Tolcapone N-Acetyl Amino Metabolite [periplasm] | several | - | - | -
TOLCP_AM_GLCtex: Tolcapone Amine Glucuronide diffusion extracellular to periplasm | Tolcapone Amine Glucuronide [extracellular space] <-> Tolcapone Amine Glucuronide [periplasm] | several | - | - | -
TOLCP_AM_GLCt2pp: Glucuronate transport in via proton symport Tolcapone Amine Glucuronide, periplasmatic | H+ [periplasm] + Tolcapone Amine Glucuronide [periplasm] -> H+ [cytosol] + Tolcapone Amine Glucuronide [cytosol] | several | - | - | -
TOLCP_AMtepp: beta-glucuronidase reaction product export Tolcapone Amine Derivative, periplasmatic | Tolcapone Amine Derivative [cytosol] -> Tolcapone Amine Derivative [periplasm] | several | - | - | -
TOLCP_AMtex: Tolcapone Amine Derivative diffusion extracellular to periplasm | Tolcapone Amine Derivative [extracellular space] <-> Tolcapone Amine Derivative [periplasm] | several | - | - | -
TOLCP_GLCtex: Tolcapone 3-Beta-D-Glucuronide diffusion extracellular to periplasm | Tolcapone 3-Beta-D-Glucuronide [extracellular space] <-> Tolcapone 3-Beta-D-Glucuronide [periplasm] | several | - | - | -
TOLCP_GLCt2pp: Glucuronate transport in via proton symport Tolcapone 3-Beta-D-Glucuronide, periplasmatic | H+ [periplasm] + Tolcapone 3-Beta-D-Glucuronide [periplasm] -> H+ [cytosol] + Tolcapone 3-Beta-D-Glucuronide [cytosol] | several | - | - | -
TOLCPtepp: beta-glucuronidase reaction product export Tolcapone?Ñ?è, periplasmatic | Tolcapone [cytosol] -> Tolcapone [periplasm] | several | - | - | -
TOLCPtex: Tolcapone?Ñ?è diffusion extracellular to periplasm | Tolcapone [extracellular space] <-> Tolcapone [periplasm] | several | - | - | -
TPNOHtepp: beta-glucuronidase reaction product export Tempol Hydroxylamine, periplasmatic | Tempol Hydroxylamine [cytosol] -> Tempol Hydroxylamine [periplasm] | several | - | - | -
TPNOHtex: Tempol Hydroxylamine diffusion extracellular to periplasm | Tempol Hydroxylamine [extracellular space] <-> Tempol Hydroxylamine [periplasm] | several | - | - | -
TPNO_1GLC_4Gtex: Tempol 1-O-Glucuronide And 4-O-Glucoside diffusion extracellular to periplasm | Tempol 1-O-Glucuronide And 4-O-Glucoside [extracellular space] <-> Tempol 1-O-Glucuronide And 4-O-Glucoside [periplasm] | several | - | - | -
TPNO_1GLC_4Gt2pp: Glucuronate transport in via proton symport Tempol 1-O-Glucuronide And 4-O-Glucoside, periplasmatic | H+ [periplasm] + Tempol 1-O-Glucuronide And 4-O-Glucoside [periplasm] -> H+ [cytosol] + Tempol 1-O-Glucuronide And 4-O-Glucoside [cytosol] | several | - | - | -
TPNO_4GLCtex: Tempol 4-O-Glucuronide diffusion extracellular to periplasm | Tempol 4-O-Glucuronide [extracellular space] <-> Tempol 4-O-Glucuronide [periplasm] | several | - | - | -
TPNO_4GLCt2pp: Glucuronate transport in via proton symport Tempol 4-O-Glucuronide, periplasmatic | H+ [periplasm] + Tempol 4-O-Glucuronide [periplasm] -> H+ [cytosol] + Tempol 4-O-Glucuronide [cytosol] | several | - | - | -
TPNO_4Gtepp: beta-glucuronidase reaction product export Tempol 4-O-Glucoside, periplasmatic | Tempol 4-O-Glucoside [cytosol] -> Tempol 4-O-Glucoside [periplasm] | several | - | - | -
TPNO_4Gtex: Tempol 4-O-Glucoside diffusion extracellular to periplasm | Tempol 4-O-Glucoside [extracellular space] <-> Tempol 4-O-Glucoside [periplasm] | several | - | - | -
TREtex: Trehalose diffusion extracellular to periplasm | Trehalose [extracellular space] <-> Trehalose [periplasm] | several | - | - | -
TREptspp: trehalose transport via PEP:Pyr PTS, periplasmatic | Phosphoenolpyruvate [cytosol] + Trehalose [periplasm] -> Pyruvate [cytosol] + alpha,alpha-Trehalose 6-phosphate [cytosol] | several | 2.7.1.69 | - | -
TRP_Ltex: L-tryptophan diffusion extracellular to periplasm | L-tryptophan [extracellular space] <-> L-tryptophan [periplasm] | several | - | - | -
TRPt2rpp: L-tryptophan reversible transport via proton symport, periplasmatic | H+ [periplasm] + L-tryptophan [periplasm] <-> H+ [cytosol] + L-tryptophan [cytosol] | several | - | - | -
TSACMGLUCtex: thiomethyl-sulphoxide-acetaminophen-glucuronide diffusion extracellular to periplasm | thiomethyl-sulphoxide-acetaminophen-glucuronide [extracellular space] <-> thiomethyl-sulphoxide-acetaminophen-glucuronide [periplasm] | several | - | - | -
TSACMGLUCt2pp: Glucuronate transport in via proton symport thiomethyl-sulphoxide-acetaminophen-glucuronide, periplasmatic | H+ [periplasm] + thiomethyl-sulphoxide-acetaminophen-glucuronide [periplasm] -> H+ [cytosol] + thiomethyl-sulphoxide-acetaminophen-glucuronide [cytosol] | several | - | - | -
TSULtex: thiosulfate(2-) diffusion extracellular to periplasm | thiosulfate(2-) [extracellular space] <-> thiosulfate(2-) [periplasm] | several | - | - | -
TSULabcpp: thiosulfate transport via ABC system, periplasmatic | ATP [cytosol] + H2O [cytosol] + thiosulfate(2-) [periplasm] -> ADP [cytosol] + H+ [cytosol] + phosphate [cytosol] + thiosulfate(2-) [cytosol] | several | 3.6.3.25 | - | -
TTDCAtex: tetradecanoate (n-C14:0) diffusion extracellular to periplasm | tetradecanoate (n-C14:0) [extracellular space] <-> tetradecanoate (n-C14:0) [periplasm] | several | - | - | -
TTDCAt2pp: Tetradecanoate transport via proton symport, periplasmatic | H+ [periplasm] + tetradecanoate (n-C14:0) [periplasm] -> H+ [cytosol] + tetradecanoate (n-C14:0) [cytosol] | several | - | - | -
TYR_Ltex: L-tyrosine diffusion extracellular to periplasm | L-tyrosine [extracellular space] <-> L-tyrosine [periplasm] | several | - | - | -
TYRt2rpp: L-tyrosine reversible transport via proton symport, periplasmatic | H+ [periplasm] + L-tyrosine [periplasm] <-> H+ [cytosol] + L-tyrosine [cytosol] | several | - | - | -
URAtex: uracil diffusion extracellular to periplasm | uracil [extracellular space] <-> uracil [periplasm] | several | - | - | -
URAt2pp: uracil transport in via proton symport, periplasmatic | H+ [periplasm] + uracil [periplasm] -> H+ [cytosol] + uracil [cytosol] | several | - | - | -
URItex: Uridine diffusion extracellular to periplasm | Uridine [extracellular space] <-> Uridine [periplasm] | several | - | - | -
URIt2rpp: Uridine Transport in via Proton Symport Reversible, periplasmatic | H+ [periplasm] + Uridine [periplasm] <-> H+ [cytosol] + Uridine [cytosol] | several | - | - | -
URIt4pp: Uridine Transport in via Sodium Symport, periplasmatic | Sodium [periplasm] + Uridine [periplasm] -> Sodium [cytosol] + Uridine [cytosol] | several | - | - | -
VAL_Ltex: L-valine diffusion extracellular to periplasm | L-valine [extracellular space] <-> L-valine [periplasm] | several | - | - | -
VALabcpp: L-valine transport via ABC system, periplasmatic | ATP [cytosol] + H2O [cytosol] + L-valine [periplasm] -> ADP [cytosol] + H+ [cytosol] + phosphate [cytosol] + L-valine [cytosol] | several | - | - | -
VALt2rpp: L-valine reversible transport via proton symport, periplasmatic | H+ [periplasm] + L-valine [periplasm] <-> H+ [cytosol] + L-valine [cytosol] | several | - | - | -
XANtex: Xanthine diffusion extracellular to periplasm | Xanthine [extracellular space] <-> Xanthine [periplasm] | several | - | - | -
XANt2pp: xanthine transport in via proton symport, periplasmatic | H+ [periplasm] + Xanthine [periplasm] -> H+ [cytosol] + Xanthine [cytosol] | several | - | - | -
XYL_Dtex: aldehydo-D-xylose diffusion extracellular to periplasm | aldehydo-D-xylose [extracellular space] <-> aldehydo-D-xylose [periplasm] | several | - | - | -
XYLabcpp: D-xylose transport via ABC system, periplasmatic | ATP [cytosol] + H2O [cytosol] + aldehydo-D-xylose [periplasm] -> ADP [cytosol] + H+ [cytosol] + phosphate [cytosol] + aldehydo-D-xylose [cytosol] | several | - | - | -
XYLtpp: D-Xylose Reversible Transport, periplasmatic | aldehydo-D-xylose [periplasm] <-> aldehydo-D-xylose [cytosol] | several | - | - | -
ZN2tex: Zinc diffusion extracellular to periplasm | Zinc [extracellular space] <-> Zinc [periplasm] | several | - | - | -
ZNabcpp: zinc transport via ABC system, periplasmatic | ATP [cytosol] + H2O [cytosol] + Zinc [periplasm] -> ADP [cytosol] + H+ [cytosol] + phosphate [cytosol] + Zinc [cytosol] | several | 3.6.3.5 | - | -